L-asparagine biosynthesis III (tRNA-dependent) in an organism or community that the file does not name
Subsystem of filtered-Reactions.tbl (DriesClose/Validation-PaRMMoSaHN), a genome-scale metabolic model of an organism or community that the file does not name. It holds 5 reactions and 7 genes.

1. L-Glutamine amidohydrolase, EC 3.5.1.38, 3.5.1.2
   H2O + L-Glutamine => L-Glutamate + NH3  (cytosol)
   Genes: EABAIN_06415 and EABAIN_07905

2. D-Glutamine amidohydrolase, EC 3.5.1.38, 3.5.1.2
   H2O + D-Glutamine => NH3 + D-Glutamate  (cytosol)
   Genes: EABAIN_06415 and EABAIN_07905

3. L-Aspartate:tRNA(Asp) ligase (AMP-forming), EC 6.1.1.23
   ATP + L-Aspartate + tRNA(Asp) <=> PPi + H+ + AMP + L-Aspartyl-tRNA(Asp)  (cytosol)
   Genes: EABAIN_10000 or EABAIN_10930

4. L-Aspartate:tRNAAsn ligase (AMP-forming), EC 6.1.1.23
   ATP + L-Aspartate + tRNA(Asn) => PPi + H+ + AMP + Asp-tRNA(Asn)  (cytosol)
   Genes: EABAIN_10000 or EABAIN_10930

5. asparaginyl-tRNA synthase (glutamine-hydrolysing), EC 6.3.5.6
   2 H2O + ATP + L-Glutamine + Asp-tRNA(Asn) => Phosphate + 2 H+ + ADP + L-Glutamate + L-Asparagine + tRNA(Asn)  (cytosol)
   Genes: (EABAIN_00990 or EABAIN_01010) and EABAIN_01000